Aquificota (hariszaf/metabolic_toy_model): Glycine, serine and threonine metabolism
Organism: an organism or community that the file does not name
14 reactions and 16 genes.
The model file names no subsystems; reactions are grouped by the subsystem or pathway that their identifiers have in BiGG, VMH, KEGG or MetaCyc, so a group may be only a fragment of its pathway.

1. ATP:L-aspartate 4-phosphotransferase (rxn00337_c0), EC 2.7.2.4
   ATP + L-Aspartate <=> ADP + 4-Phospho-L-aspartate  (cytosol)
   Genes: AAC07182

2. L-Aspartate-4-semialdehyde:NADP+ oxidoreductase (phosphorylating) (rxn01643_c0), EC 1.2.1.11
   NADPH + H+ + 4-Phospho-L-aspartate => NADP + Phosphate + L-Aspartate4-semialdehyde  (cytosol)
   Genes: AAC07674

3. L-Homoserine:NAD+ oxidoreductase (rxn01301_c0), EC 1.1.1.3
   NAD + L-Homoserine <=> NADH + H+ + L-Aspartate4-semialdehyde  (cytosol)
   Genes: AAC07631

4. L-Homoserine:NADP+ oxidoreductase (rxn01302_c0), EC 1.1.1.3
   NADP + L-Homoserine <=> NADPH + H+ + L-Aspartate4-semialdehyde  (cytosol)
   Genes: AAC07631

5. glycine:oxygen oxidoreductase (deaminating) (rxn00269_c0), EC 1.4.3.19, 1.4.3.2, 1.4.3.3
   H2O + O2 + Glycine => NH3 + H2O2 + Glyoxalate  (cytosol)
   Genes: AAC06892

6. ATP:L-homoserine O-phosphotransferase (rxn01300_c0), EC 2.7.1.39
   ATP + L-Homoserine => ADP + H+ + O-Phospho-L-homoserine  (cytosol)
   Genes: AAC07283

7. O-phospho-L-homoserine phosphate-lyase (adding water;L-threonine-forming) (rxn01069_c0), EC 4.2.3.1, 4.2.99.2
   H2O + O-Phospho-L-homoserine => Phosphate + L-Threonine  (cytosol)
   Genes: AAC06690

8. 3-Phospho-D-glycerate:NAD+ 2-oxidoreductase (rxn01101_c0), EC 1.1.1.95
   NAD + 3-Phosphoglycerate <=> NADH + H+ + 3-Phosphonooxypyruvate  (cytosol)
   Genes: AAC07698

9. choline dehydrogenase (rxn10770_c0), EC 1.1.1.1
   NAD + Choline <=> NADH + H+ + Betaine aldehyde  (cytosol)
   Genes: AAC07174

10. dihydrolipoylprotein:NAD+ oxidoreductase (rxn06493_c0), EC 1.8.1.4
   NAD + Dihydrolipolprotein <=> NADH + H+ + Lipoylprotein  (cytosol)
   Genes: AAC06905

11. glycine:lipoylprotein oxidoreductase (decarboxylating and acceptor-aminomethylating) (rxn06377_c0), EC 1.4.4.2
   Glycine + H+ + Lipoylprotein => CO2 + S-Aminomethyldihydrolipoylprotein  (cytosol)
   Genes: AAC07143 or AAC07701

12. S-aminomethyldihydrolipoylprotein:(6S)-tetrahydrofolate aminomethyltransferase (ammonia-forming) (rxn06600_c0), EC 2.1.2.10
   Tetrahydrofolate + S-Aminomethyldihydrolipoylprotein => NH3 + 5-10-Methylenetetrahydrofolate + Dihydrolipolprotein  (cytosol)
   Genes: AAC07150 and AAC07401

13. 5,10-Methylenetetrahydrofolate:glycine hydroxymethyltransferase (rxn00692_c0), EC 2.1.2.1
   H2O + Glycine + 5-10-Methylenetetrahydrofolate <=> L-Serine + Tetrahydrofolate  (cytosol)
   Genes: AAC06734

14. L-serine hydro-lyase [adding 1-C-(indol-3-yl)glycerol 3-phosphate; L-tryptophan and glyceraldehyde-3-phosphate-forming] (rxn01964_c0), EC 4.2.1.20
   L-Serine + Indoleglycerol phosphate => H2O + L-Tryptophan + Glyceraldehyde3-phosphate  (cytosol)
   Genes: AAC06880 and AAC07458

Genes: AAC06905, AAC07182, AAC06734, AAC06892, AAC07631, AAC07674, AAC07283, AAC06690, AAC07143, AAC07701, AAC07698, AAC07150, AAC07401, AAC07174, AAC06880, AAC07458